ecModel (SysBioChalmers/EnzymeConstrained_humanModels): Transport reactions (part 16 of 27)
Organism: Homo sapiens
5462 reactions and 575 genes.

3067. V-Type ATPase, H+ Transporting, Lysosomal (No19) (ATPaselNo19)
   pmet_ATPasel [cytosol] + 7.1225e-07 prot_Q96LB4 [extracellular] -> ADP [cytosol] + H+ [lysosome] + Pi [cytosol]
   Genes: ENSG00000230900

3068. V-Type ATPase, H+ Transporting, Lysosomal (No20) (ATPaselNo20)
   pmet_ATPasel [cytosol] + 7.1225e-07 prot_P15313 [extracellular] + 7.1225e-07 prot_P38606 [extracellular] + 7.1225e-07 prot_Q16864 [extracellular] + 7.1225e-07 prot_Q9UI12 [extracellular] + 7.1225e-07 prot_Q9Y5K8 [extracellular] + 7.1225e-07 prot_P21283 [extracellular] + 7.1225e-07 prot_P36543 [extracellular] + 7.1225e-07 prot_Q96LB4 [extracellular] -> ADP [cytosol] + H+ [lysosome] + Pi [cytosol]
   Genes: ENSG00000234668

3069. V-Type ATPase, H+ Transporting, Lysosomal (No21) (ATPaselNo21)
   pmet_ATPasel [cytosol] + 7.1225e-07 prot_P38606 [extracellular] + 7.1225e-07 prot_Q16864 [extracellular] + 7.1225e-07 prot_Q8NEY4 [extracellular] + 7.1225e-07 prot_Q96A05 [extracellular] + 7.1225e-07 prot_Q9UI12 [extracellular] + 7.1225e-07 prot_Q9Y5K8 [extracellular] + 7.1225e-07 prot_P21281 [extracellular] + 7.1225e-07 prot_Q96LB4 [extracellular] -> ADP [cytosol] + H+ [lysosome] + Pi [cytosol]
   Genes: ENSG00000234920 and ATP6V1H and ATP6V1D and ATP6V1A and ATP6V1F and ATP6V1B2 and ATP6V1C1 and ATP6V1E2

3070. V-Type ATPase, H+ Transporting, Lysosomal (No22) (ATPaselNo22)
   pmet_ATPasel [cytosol] + 7.1225e-07 prot_P15313 [extracellular] + 7.1225e-07 prot_P38606 [extracellular] + 7.1225e-07 prot_Q16864 [extracellular] + 7.1225e-07 prot_Q8NEY4 [extracellular] + 7.1225e-07 prot_Q9UI12 [extracellular] + 7.1225e-07 prot_Q9Y5K8 [extracellular] + 7.1225e-07 prot_P36543 [extracellular] + 7.1225e-07 prot_O95670 [extracellular] -> ADP [cytosol] + H+ [lysosome] + Pi [cytosol]
   Genes: ENSG00000206445

3071. V-Type ATPase, H+ Transporting, Lysosomal (No23) (ATPaselNo23)
   pmet_ATPasel [cytosol] + 7.1225e-07 prot_P15313 [extracellular] + 7.1225e-07 prot_P38606 [extracellular] + 7.1225e-07 prot_Q16864 [extracellular] + 7.1225e-07 prot_Q8NEY4 [extracellular] + 7.1225e-07 prot_Q96A05 [extracellular] + 7.1225e-07 prot_Q9UI12 [extracellular] + 7.1225e-07 prot_Q9Y5K8 [extracellular] + 7.1225e-07 prot_O95670 [extracellular] -> ADP [cytosol] + H+ [lysosome] + Pi [cytosol]
   Genes: ATP6V1G2

3072. V-Type ATPase, H+ Transporting, Lysosomal (No24) (ATPaselNo24)
   pmet_ATPasel [cytosol] + 7.1225e-07 prot_P15313 [extracellular] + 7.1225e-07 prot_P38606 [extracellular] + 7.1225e-07 prot_Q16864 [extracellular] + 7.1225e-07 prot_Q9UI12 [extracellular] + 7.1225e-07 prot_Q9Y5K8 [extracellular] + 7.1225e-07 prot_P21283 [extracellular] + 7.1225e-07 prot_P36543 [extracellular] + 7.1225e-07 prot_O95670 [extracellular] -> ADP [cytosol] + H+ [lysosome] + Pi [cytosol]
   Genes: ENSG00000226850

3073. V-Type ATPase, H+ Transporting, Lysosomal (No25) (ATPaselNo25)
   pmet_ATPasel [cytosol] + 7.1225e-07 prot_P38606 [extracellular] + 7.1225e-07 prot_Q16864 [extracellular] + 7.1225e-07 prot_Q96A05 [extracellular] + 7.1225e-07 prot_Q9UI12 [extracellular] + 7.1225e-07 prot_Q9Y5K8 [extracellular] + 7.1225e-07 prot_P21283 [extracellular] + 7.1225e-07 prot_P21281 [extracellular] + 7.1225e-07 prot_Q96LB4 [extracellular] -> ADP [cytosol] + H+ [lysosome] + Pi [cytosol]
   Genes: ENSG00000227587

3074. V-Type ATPase, H+ Transporting, Lysosomal (No26) (ATPaselNo26)
   pmet_ATPasel [cytosol] + 7.1225e-07 prot_P38606 [extracellular] + 7.1225e-07 prot_Q16864 [extracellular] + 7.1225e-07 prot_Q9UI12 [extracellular] + 7.1225e-07 prot_Q9Y5K8 [extracellular] + 7.1225e-07 prot_P21283 [extracellular] + 7.1225e-07 prot_P36543 [extracellular] + 7.1225e-07 prot_P21281 [extracellular] + 7.1225e-07 prot_Q96LB4 [extracellular] -> ADP [cytosol] + H+ [lysosome] + Pi [cytosol]
   Genes: ENSG00000230900

3075. V-Type ATPase, H+ Transporting, Lysosomal (No27) (ATPaselNo27)
   pmet_ATPasel [cytosol] + 7.1225e-07 prot_P15313 [extracellular] + 7.1225e-07 prot_P38606 [extracellular] + 7.1225e-07 prot_Q16864 [extracellular] + 7.1225e-07 prot_Q96A05 [extracellular] + 7.1225e-07 prot_Q9UI12 [extracellular] + 7.1225e-07 prot_Q9Y5K8 [extracellular] + 7.1225e-07 prot_P21283 [extracellular] + 7.1225e-07 prot_O95670 [extracellular] -> ADP [cytosol] + H+ [lysosome] + Pi [cytosol]
   Genes: ENSG00000234668

3076. V-Type ATPase, H+ Transporting, Lysosomal (No28) (ATPaselNo28)
   pmet_ATPasel [cytosol] + 7.1225e-07 prot_P15313 [extracellular] + 7.1225e-07 prot_P38606 [extracellular] + 7.1225e-07 prot_Q16864 [extracellular] + 7.1225e-07 prot_Q96A05 [extracellular] + 7.1225e-07 prot_Q9UI12 [extracellular] + 7.1225e-07 prot_Q9Y5K8 [extracellular] + 7.1225e-07 prot_P21283 [extracellular] + 7.1225e-07 prot_Q96LB4 [extracellular] -> ADP [cytosol] + H+ [lysosome] + Pi [cytosol]
   Genes: ENSG00000234920 and ATP6V1H and ATP6V1D and ATP6V1A and ATP6V1F and ATP6V1C2 and ATP6V1B2 and ATP6V1E2

3077. V-Type ATPase, H+ Transporting, Lysosomal (No29) (ATPaselNo29)
   pmet_ATPasel [cytosol] + 7.1225e-07 prot_P38606 [extracellular] + 7.1225e-07 prot_Q16864 [extracellular] + 7.1225e-07 prot_Q8NEY4 [extracellular] + 7.1225e-07 prot_Q9UI12 [extracellular] + 7.1225e-07 prot_Q9Y5K8 [extracellular] + 7.1225e-07 prot_P36543 [extracellular] + 7.1225e-07 prot_P21281 [extracellular] + 7.1225e-07 prot_Q96LB4 [extracellular] -> ADP [cytosol] + H+ [lysosome] + Pi [cytosol]
   Genes: ENSG00000206445

3078. V-Type ATPase, H+ Transporting, Lysosomal (No30) (ATPaselNo30)
   pmet_ATPasel [cytosol] + 7.1225e-07 prot_P38606 [extracellular] + 7.1225e-07 prot_Q16864 [extracellular] + 7.1225e-07 prot_Q8NEY4 [extracellular] + 7.1225e-07 prot_Q9UI12 [extracellular] + 7.1225e-07 prot_Q9Y5K8 [extracellular] + 7.1225e-07 prot_P36543 [extracellular] + 7.1225e-07 prot_P21281 [extracellular] + 7.1225e-07 prot_O95670 [extracellular] -> ADP [cytosol] + H+ [lysosome] + Pi [cytosol]
   Genes: ATP6V1G2

3079. V-Type ATPase, H+ Transporting, Lysosomal (No31) (ATPaselNo31)
   pmet_ATPasel [cytosol] + 7.1225e-07 prot_P15313 [extracellular] + 7.1225e-07 prot_P38606 [extracellular] + 7.1225e-07 prot_Q16864 [extracellular] + 7.1225e-07 prot_Q8NEY4 [extracellular] + 7.1225e-07 prot_Q9UI12 [extracellular] + 7.1225e-07 prot_Q9Y5K8 [extracellular] + 7.1225e-07 prot_P36543 [extracellular] + 7.1225e-07 prot_Q96LB4 [extracellular] -> ADP [cytosol] + H+ [lysosome] + Pi [cytosol]
   Genes: ENSG00000226850

3080. V-Type ATPase, H+ Transporting, Lysosomal (No32) (ATPaselNo32)
   pmet_ATPasel [cytosol] + 7.1225e-07 prot_P15313 [extracellular] + 7.1225e-07 prot_P38606 [extracellular] + 7.1225e-07 prot_Q16864 [extracellular] + 7.1225e-07 prot_Q8NEY4 [extracellular] + 7.1225e-07 prot_Q96A05 [extracellular] + 7.1225e-07 prot_Q9UI12 [extracellular] + 7.1225e-07 prot_Q9Y5K8 [extracellular] + 7.1225e-07 prot_Q96LB4 [extracellular] -> ADP [cytosol] + H+ [lysosome] + Pi [cytosol]
   Genes: ENSG00000227587

3081. V-Type ATPase, H+ Transporting, Lysosomal (No33) (ATPaselNo33)
   pmet_ATPasel [cytosol] + 7.1225e-07 prot_O75348 [extracellular] + 7.1225e-07 prot_P38606 [extracellular] + 7.1225e-07 prot_Q16864 [extracellular] + 7.1225e-07 prot_Q9UI12 [extracellular] + 7.1225e-07 prot_Q9Y5K8 [extracellular] + 7.1225e-07 prot_P21283 [extracellular] + 7.1225e-07 prot_P36543 [extracellular] + 7.1225e-07 prot_P21281 [extracellular] -> ADP [cytosol] + H+ [lysosome] + Pi [cytosol]
   Genes: ENSG00000230900

3082. Na+/K+ Exchanging ATPase (arm) (arm_NaKt)
   ATP [cytosol] + H2O [cytosol] + K+ [extracellular] + Na+ [cytosol] -> pmet_NaKt [cytosol]
   Genes: (ATP1A3 and ATP1B1) or (ATP1B1 and ATP1A1) or (ATP1B4 and ATP1A1) or (ATP1B4 and ATP1A4) or (ATP1A2 and ATP1B1) or (ATP1A2 and ATP1B4) or (ATP1B3 and ATP1A1) or (ATP1A4 and ATP1B1) or (ATP1A3 and ATP1B2) or (ATP1B2 and ATP1A1) or (ATP1A2 and ATP1B2)

3083. Na+/K+ Exchanging ATPase (No1) (NaKtNo1)
   9.2593e-05 prot_P05026 [extracellular] + 9.2593e-05 prot_P13637 [extracellular] + pmet_NaKt [cytosol] -> ADP [cytosol] + H+ [cytosol] + K+ [cytosol] + Na+ [extracellular] + Pi [cytosol]
   Genes: ATP1A3 and ATP1B1

3084. Na+/K+ Exchanging ATPase (No2) (NaKtNo2)
   9.2593e-05 prot_P05023 [extracellular] + 9.2593e-05 prot_P05026 [extracellular] + pmet_NaKt [cytosol] -> ADP [cytosol] + H+ [cytosol] + K+ [cytosol] + Na+ [extracellular] + Pi [cytosol]
   Genes: ATP1B1 and ATP1A1

3085. Na+/K+ Exchanging ATPase (No3) (NaKtNo3)
   9.2593e-05 prot_P05023 [extracellular] + 9.2593e-05 prot_Q9UN42 [extracellular] + pmet_NaKt [cytosol] -> ADP [cytosol] + H+ [cytosol] + K+ [cytosol] + Na+ [extracellular] + Pi [cytosol]
   Genes: ATP1B4 and ATP1A1

3086. Na+/K+ Exchanging ATPase (No4) (NaKtNo4)
   9.2593e-05 prot_Q9UN42 [extracellular] + 9.2593e-05 prot_Q13733 [extracellular] + pmet_NaKt [cytosol] -> ADP [cytosol] + H+ [cytosol] + K+ [cytosol] + Na+ [extracellular] + Pi [cytosol]
   Genes: ATP1B4 and ATP1A4

3087. Na+/K+ Exchanging ATPase (No5) (NaKtNo5)
   9.2593e-05 prot_P50993 [extracellular] + 9.2593e-05 prot_P05026 [extracellular] + pmet_NaKt [cytosol] -> ADP [cytosol] + H+ [cytosol] + K+ [cytosol] + Na+ [extracellular] + Pi [cytosol]
   Genes: ATP1A2 and ATP1B1

3088. Na+/K+ Exchanging ATPase (No6) (NaKtNo6)
   9.2593e-05 prot_Q9UN42 [extracellular] + 9.2593e-05 prot_P50993 [extracellular] + pmet_NaKt [cytosol] -> ADP [cytosol] + H+ [cytosol] + K+ [cytosol] + Na+ [extracellular] + Pi [cytosol]
   Genes: ATP1A2 and ATP1B4

3089. Na+/K+ Exchanging ATPase (No7) (NaKtNo7)
   9.2593e-05 prot_P05023 [extracellular] + 9.2593e-05 prot_P54709 [extracellular] + pmet_NaKt [cytosol] -> ADP [cytosol] + H+ [cytosol] + K+ [cytosol] + Na+ [extracellular] + Pi [cytosol]
   Genes: ATP1B3 and ATP1A1

3090. Na+/K+ Exchanging ATPase (No8) (NaKtNo8)
   9.2593e-05 prot_P05026 [extracellular] + 9.2593e-05 prot_Q13733 [extracellular] + pmet_NaKt [cytosol] -> ADP [cytosol] + H+ [cytosol] + K+ [cytosol] + Na+ [extracellular] + Pi [cytosol]
   Genes: ATP1A4 and ATP1B1

3091. Na+/K+ Exchanging ATPase (No9) (NaKtNo9)
   9.2593e-05 prot_P14415 [extracellular] + 9.2593e-05 prot_P13637 [extracellular] + pmet_NaKt [cytosol] -> ADP [cytosol] + H+ [cytosol] + K+ [cytosol] + Na+ [extracellular] + Pi [cytosol]
   Genes: ATP1A3 and ATP1B2

3092. Na+/K+ Exchanging ATPase (No10) (NaKtNo10)
   9.2593e-05 prot_P05023 [extracellular] + 9.2593e-05 prot_P14415 [extracellular] + pmet_NaKt [cytosol] -> ADP [cytosol] + H+ [cytosol] + K+ [cytosol] + Na+ [extracellular] + Pi [cytosol]
   Genes: ATP1B2 and ATP1A1

3093. Na+/K+ Exchanging ATPase (No11) (NaKtNo11)
   9.2593e-05 prot_P50993 [extracellular] + 9.2593e-05 prot_P14415 [extracellular] + pmet_NaKt [cytosol] -> ADP [cytosol] + H+ [cytosol] + K+ [cytosol] + Na+ [extracellular] + Pi [cytosol]
   Genes: ATP1A2 and ATP1B2

3094. Phosphatidylserine Flippase (arm) (arm_PSFLIPm)
   ATP + H2O + PS-LD pool -> pmet_PSFLIPm  (cytosol)
   Genes: ATP8A1 or ATP10A

3095. Phosphatidylserine Flippase (No1) (PSFLIPmNo1)
   2.1786e-06 prot_Q9Y2Q0 [extracellular] + pmet_PSFLIPm [cytosol] -> ADP [cytosol] + H+ [cytosol] + Pi [cytosol] + PS-LD pool [mitochondria]
   Genes: ATP8A1

3096. Phosphatidylserine Flippase (No2) (PSFLIPmNo2)
   2.1786e-06 prot_O60312 [extracellular] + pmet_PSFLIPm [cytosol] -> ADP [cytosol] + H+ [cytosol] + Pi [cytosol] + PS-LD pool [mitochondria]
   Genes: ATP10A

3097. Acid Phosphatase (FMN), Extracellular (arm) (arm_FMNALKPle)
   H2O + FMN -> pmet_FMNALKPle  (extracellular)
   Genes: ACP1 or ALPI

3098. Acid Phosphatase (FMN), Extracellular (No1) (FMNALKPleNo1)
   1.0767e-06 prot_P24666 + pmet_FMNALKPle -> Pi + riboflavin  (extracellular)
   Genes: ACP1

3099. Riboflavin Transport (ATP Dependent) (RIBFLVt3)
   ATP [cytosol] + H2O [cytosol] + riboflavin [extracellular] -> ADP [cytosol] + H+ [cytosol] + Pi [cytosol] + riboflavin [cytosol]
   Genes: SLC52A3

3100. Secretion of Riboflavin (RIBFLVte)
   ATP [cytosol] + H2O [cytosol] + riboflavin [cytosol] -> ADP [cytosol] + H+ [cytosol] + Pi [cytosol] + riboflavin [extracellular]
   Genes: SLC52A1 or SLC52A2 or ENSG00000285112

3101. Acid Phosphatase (FMN), Extracellular (No2) (FMNALKPleNo2)
   2.8607e-07 prot_P09923 + pmet_FMNALKPle -> Pi + riboflavin  (extracellular)
   Genes: ALPI

3102. Uptake of Rtotal2  (No1) (RTOTAL2FATPcNo1)
   ATP [cytosol] + CoA [cytosol] + R Total 2 Position [extracellular] + 4.6296e-05 prot_Q6P1M0 [extracellular] -> AMP [cytosol] + PPi [cytosol] + R Total 2 Coenzyme A [cytosol]
   Genes: SLC27A4

3103. Uptake of Rtotal3  (No1) (RTOTAL3FATPcNo1)
   ATP [cytosol] + CoA [cytosol] + R Total 3 Position [extracellular] + 4.6296e-05 prot_Q6P1M0 [extracellular] -> AMP [cytosol] + PPi [cytosol] + R Total 3 Coenzyme A [cytosol]
   Genes: SLC27A4

3104. 1-Alkyl 2-Acylglycerol 3-Phosphocholine Transport (arm) (arm_AK2LGCHOLABCt)
   1-alkyl-2-lysoglycerol-3-phosphocholine + ATP + H2O -> pmet_AK2LGCHOLABCt  (cytosol)
   Genes: ABCB4 or ATP8B1 or ATP8B2 or ABCA1 or ATP10A

3105. 1-Alkyl 2-Acylglycerol 3-Phosphocholine Transport (No1) (AK2LGCHOLABCtNo1)
   9.4162e-05 prot_P21439 [extracellular] + pmet_AK2LGCHOLABCt [cytosol] -> 1-alkyl-2-lysoglycerol-3-phosphocholine [extracellular] + ADP [cytosol] + H+ [cytosol] + Pi [cytosol]
   Genes: ABCB4

3106. 1-Alkyl 2-Acylglycerol 3-Phosphocholine Transport (No2) (AK2LGCHOLABCtNo2)
   pmet_AK2LGCHOLABCt [cytosol] + 2.1786e-06 prot_O43520 [extracellular] -> 1-alkyl-2-lysoglycerol-3-phosphocholine [extracellular] + ADP [cytosol] + H+ [cytosol] + Pi [cytosol]
   Genes: ATP8B1

3107. 1-Alkyl 2-Acylglycerol 3-Phosphocholine Transport (No3) (AK2LGCHOLABCtNo3)
   pmet_AK2LGCHOLABCt [cytosol] + 2.1786e-06 prot_P98198 [extracellular] -> 1-alkyl-2-lysoglycerol-3-phosphocholine [extracellular] + ADP [cytosol] + H+ [cytosol] + Pi [cytosol]
   Genes: ATP8B2

3108. 1-Alkyl 2-Acylglycerol 3-Phosphocholine Transport (No4) (AK2LGCHOLABCtNo4)
   9.4162e-05 prot_O95477 [extracellular] + pmet_AK2LGCHOLABCt [cytosol] -> 1-alkyl-2-lysoglycerol-3-phosphocholine [extracellular] + ADP [cytosol] + H+ [cytosol] + Pi [cytosol]
   Genes: ABCA1

3109. 1-Alkyl 2-Acylglycerol 3-Phosphocholine Transport (No5) (AK2LGCHOLABCtNo5)
   2.1786e-06 prot_O60312 [extracellular] + pmet_AK2LGCHOLABCt [cytosol] -> 1-alkyl-2-lysoglycerol-3-phosphocholine [extracellular] + ADP [cytosol] + H+ [cytosol] + Pi [cytosol]
   Genes: ATP10A

3110. Transport of 15-Hydroxy- (8Z, 11Z, 13E)-Eicosatrienoate, Active (arm) (arm_CE2537ABCt)
   ATP [cytosol] + H2O [cytosol] + 15(S)-HETrE [extracellular] -> pmet_CE2537ABCt [cytosol]
   Genes: SLC27A5 or SLC27A6 or SLC27A1 or SLC27A2 or SLC27A3 or SLC27A4 or ENSG00000263163

3111. Transport of 15-Hydroxy- (8Z, 11Z, 13E)-Eicosatrienoate, Active (No1) (CE2537ABCtNo1)
   0.00017815 prot_Q9Y2P5 [extracellular] + pmet_CE2537ABCt [cytosol] -> 15(S)-HETrE [cytosol] + ADP [cytosol] + H+ [cytosol] + Pi [cytosol]
   Genes: SLC27A5

3112. Transport of 15-Hydroxy- (8Z, 11Z, 13E)-Eicosatrienoate, Active (No2) (CE2537ABCtNo2)
   0.0095785 prot_Q9Y2P4 [extracellular] + pmet_CE2537ABCt [cytosol] -> 15(S)-HETrE [cytosol] + ADP [cytosol] + H+ [cytosol] + Pi [cytosol]
   Genes: SLC27A6

3113. Transport of 15-Hydroxy- (8Z, 11Z, 13E)-Eicosatrienoate, Active (No3) (CE2537ABCtNo3)
   4.6296e-05 prot_Q6PCB7 [extracellular] + pmet_CE2537ABCt [cytosol] -> 15(S)-HETrE [cytosol] + ADP [cytosol] + H+ [cytosol] + Pi [cytosol]
   Genes: SLC27A1

3114. Transport of 15-Hydroxy- (8Z, 11Z, 13E)-Eicosatrienoate, Active (No4) (CE2537ABCtNo4)
   0.0095785 prot_O14975 [extracellular] + pmet_CE2537ABCt [cytosol] -> 15(S)-HETrE [cytosol] + ADP [cytosol] + H+ [cytosol] + Pi [cytosol]
   Genes: SLC27A2

3115. Transport of 15-Hydroxy- (8Z, 11Z, 13E)-Eicosatrienoate, Active (No5) (CE2537ABCtNo5)
   4.6296e-05 prot_Q5K4L6 [extracellular] + pmet_CE2537ABCt [cytosol] -> 15(S)-HETrE [cytosol] + ADP [cytosol] + H+ [cytosol] + Pi [cytosol]
   Genes: SLC27A3

3116. Transport of 15-Hydroxy- (8Z, 11Z, 13E)-Eicosatrienoate, Active (No6) (CE2537ABCtNo6)
   4.6296e-05 prot_Q6P1M0 [extracellular] + pmet_CE2537ABCt [cytosol] -> 15(S)-HETrE [cytosol] + ADP [cytosol] + H+ [cytosol] + Pi [cytosol]
   Genes: SLC27A4

3117. Transport of 1-Alkyl 2-Acteylglycerol 3-Phosphocholine  (arm) (arm_PAFABCt)
   2-acetyl-1-alkyl-sn-glycero-3-phosphocholine + ATP + H2O -> pmet_PAFABCt  (cytosol)
   Genes: ABCB4 or ATP8B1 or ATP8B2 or ABCA1 or ATP10A

3118. Transport of 1-Alkyl 2-Acteylglycerol 3-Phosphocholine  (No1) (PAFABCtNo1)
   9.4162e-05 prot_P21439 [extracellular] + pmet_PAFABCt [cytosol] -> 2-acetyl-1-alkyl-sn-glycero-3-phosphocholine [extracellular] + ADP [cytosol] + H+ [cytosol] + Pi [cytosol]
   Genes: ABCB4

3119. Transport of 1-Alkyl 2-Acteylglycerol 3-Phosphocholine  (No2) (PAFABCtNo2)
   2.1786e-06 prot_O43520 [extracellular] + pmet_PAFABCt [cytosol] -> 2-acetyl-1-alkyl-sn-glycero-3-phosphocholine [extracellular] + ADP [cytosol] + H+ [cytosol] + Pi [cytosol]
   Genes: ATP8B1

3120. Transport of 1-Alkyl 2-Acteylglycerol 3-Phosphocholine  (No3) (PAFABCtNo3)
   2.1786e-06 prot_P98198 [extracellular] + pmet_PAFABCt [cytosol] -> 2-acetyl-1-alkyl-sn-glycero-3-phosphocholine [extracellular] + ADP [cytosol] + H+ [cytosol] + Pi [cytosol]
   Genes: ATP8B2

3121. Transport of 1-Alkyl 2-Acteylglycerol 3-Phosphocholine  (No4) (PAFABCtNo4)
   9.4162e-05 prot_O95477 [extracellular] + pmet_PAFABCt [cytosol] -> 2-acetyl-1-alkyl-sn-glycero-3-phosphocholine [extracellular] + ADP [cytosol] + H+ [cytosol] + Pi [cytosol]
   Genes: ABCA1

3122. Transport of 1-Alkyl 2-Acteylglycerol 3-Phosphocholine  (No5) (PAFABCtNo5)
   2.1786e-06 prot_O60312 [extracellular] + pmet_PAFABCt [cytosol] -> 2-acetyl-1-alkyl-sn-glycero-3-phosphocholine [extracellular] + ADP [cytosol] + H+ [cytosol] + Pi [cytosol]
   Genes: ATP10A

3123. Extracellular Transport of Sphingomyeline, Active Transport (arm) (arm_SPHMYLN_HsATPte)
   ATP + H2O + SM pool -> pmet_SPHMYLN_HsATPte  (cytosol)
   Genes: ABCB1 or ABCC1 or ENSG00000278183

3124. Extracellular Transport of Sphingomyeline, Active Transport (No1) (SPHMYLN_HsATPteNo1)
   9.4162e-05 prot_P08183 [extracellular] + pmet_SPHMYLN_HsATPte [cytosol] -> ADP [cytosol] + H+ [cytosol] + Pi [cytosol] + SM pool [extracellular]
   Genes: ABCB1

3125. Extracellular Transport of Sphingomyeline, Active Transport (No2) (SPHMYLN_HsATPteNo2)
   9.4162e-05 prot_P33527 [extracellular] + pmet_SPHMYLN_HsATPte [cytosol] -> ADP [cytosol] + H+ [cytosol] + Pi [cytosol] + SM pool [extracellular]
   Genes: ABCC1

3126. Transport of Androst-4-Ene-3, 17-Dione, Extracellular (No1) (ANDRSTNDNteNo1)
   4-androstene-3,17-dione [cytosol] + ATP [cytosol] + H2O [cytosol] + 9.4162e-05 prot_P08183 [extracellular] -> ADP [cytosol] + H+ [cytosol] + Pi [cytosol] + 4-androstene-3,17-dione [extracellular]
   Genes: ABCB1

3127. Transport of 5Alpha-Androstane-3, 17-Dione, Extracellular (No1) (ANDRSTANDRteNo1)
   5alpha-androstane-3,17-dione [cytosol] + ATP [cytosol] + H2O [cytosol] + 9.4162e-05 prot_P08183 [extracellular] -> ADP [cytosol] + H+ [cytosol] + Pi [cytosol] + 5alpha-androstane-3,17-dione [extracellular]
   Genes: ABCB1

3128. Transport of 5Alpha-Androstane-3Alpha, 17Beta-Diol, Extracellular (No1) (CE2209teNo1)
   5alpha-androstane-3alpha,17beta-diol [cytosol] + ATP [cytosol] + H2O [cytosol] + 9.4162e-05 prot_P08183 [extracellular] -> ADP [cytosol] + H+ [cytosol] + Pi [cytosol] + 5alpha-androstane-3alpha,17beta-diol [extracellular]
   Genes: ABCB1

3129. Transport of 2-Hydroxyestradiol-17Beta, Extracellular (No1) (C05301teNo1)
   2-hydroxyestradiol-17beta [cytosol] + ATP [cytosol] + H2O [cytosol] + 9.4162e-05 prot_P08183 [extracellular] -> ADP [cytosol] + H+ [cytosol] + Pi [cytosol] + 2-hydroxyestradiol-17beta [extracellular]
   Genes: ABCB1

3130. Transport of 2-Methoxyestrone, Extracellular (No1) (C05299teNo1)
   2-methoxyestrone [cytosol] + ATP [cytosol] + H2O [cytosol] + 9.4162e-05 prot_P08183 [extracellular] -> ADP [cytosol] + H+ [cytosol] + Pi [cytosol] + 2-methoxyestrone [extracellular]
   Genes: ABCB1

3131. Transport of 2-Methoxyestradiol-17Beta, Extracellular (No1) (C05302teNo1)
   2-methoxyestradiol-17beta [cytosol] + ATP [cytosol] + H2O [cytosol] + 9.4162e-05 prot_P08183 [extracellular] -> ADP [cytosol] + H+ [cytosol] + Pi [cytosol] + 2-methoxyestradiol-17beta [extracellular]
   Genes: ABCB1

3132. Transport of 21-Hydroxyallopregnanolone, Extracellular (No1) (CE5072teNo1)
   21-hydroxyallopregnanolone [cytosol] + ATP [cytosol] + H2O [cytosol] + 9.4162e-05 prot_P08183 [extracellular] -> ADP [cytosol] + H+ [cytosol] + Pi [cytosol] + 21-hydroxyallopregnanolone [extracellular]
   Genes: ABCB1

3133. Transport of 11-Deoxycortisol, Extracellular (No1) (11DOCRTSLteNo1)
   11-deoxycortisol [cytosol] + ATP [cytosol] + H2O [cytosol] + 9.4162e-05 prot_P08183 [extracellular] -> ADP [cytosol] + H+ [cytosol] + Pi [cytosol] + 11-deoxycortisol [extracellular]
   Genes: ABCB1

3134. Transport of 11-Deoxycorticosterone, Extracellular (No1) (11DOCRTSTRNteNo1)
   11-deoxycorticosterone [cytosol] + ATP [cytosol] + H2O [cytosol] + 9.4162e-05 prot_P08183 [extracellular] -> ADP [cytosol] + H+ [cytosol] + Pi [cytosol] + 11-deoxycorticosterone [extracellular]
   Genes: ABCB1

3135. Transport of Allopregnanolone, Extracellular (No1) (CE2211teNo1)
   allopregnanolone [cytosol] + ATP [cytosol] + H2O [cytosol] + 9.4162e-05 prot_P08183 [extracellular] -> ADP [cytosol] + H+ [cytosol] + Pi [cytosol] + allopregnanolone [extracellular]
   Genes: ABCB1

3136. Transport of 17Alpha-Hydroxyprogesterone, Extracellular (No1) (17AHPRGSTRNteNo1)
   17alpha-hydroxyprogesterone [cytosol] + ATP [cytosol] + H2O [cytosol] + 9.4162e-05 prot_P08183 [extracellular] -> ADP [cytosol] + H+ [cytosol] + Pi [cytosol] + 17alpha-hydroxyprogesterone [extracellular]
   Genes: ABCB1

3137. Transport of 17Alpha-Hydroxypregnenolone, Extracellular (No1) (17AHPRGNLONEteNo1)
   17alpha-hydroxypregnenolone [cytosol] + ATP [cytosol] + H2O [cytosol] + 9.4162e-05 prot_P08183 [extracellular] -> ADP [cytosol] + H+ [cytosol] + Pi [cytosol] + 17alpha-hydroxypregnenolone [extracellular]
   Genes: ABCB1

3138. Transport of 5Alpha-Pregnane-3, 20-Dione, Extracellular (No1) (C03681teNo1)
   5alpha-pregnane-3,20-dione [cytosol] + ATP [cytosol] + H2O [cytosol] + 9.4162e-05 prot_P08183 [extracellular] -> ADP [cytosol] + H+ [cytosol] + Pi [cytosol] + 5alpha-pregnane-3,20-dione [extracellular]
   Genes: ABCB1

3139. Transport of 17Alpha-Hydroxypregnenolone Sulfate, Extracellular (No1) (CE1352teNo1)
   17alpha-hydroxypregnenolone sulfate [cytosol] + ATP [cytosol] + H2O [cytosol] + 9.4162e-05 prot_P08183 [extracellular] -> ADP [cytosol] + H+ [cytosol] + Pi [cytosol] + 17alpha-hydroxypregnenolone sulfate [extracellular]
   Genes: ABCB1

3140. Transport in via Sodium Symport into Extracellular Space (arm) (arm_SELMETHte)
   Na+ + selenomethionine -> pmet_SELMETHte  (extracellular)
   Genes: (CLTRN and SLC6A19) or (ACE2 and SLC6A19) or SLC38A1 or SLC38A2 or SLC22A5 or SLC6A14

3141. Transport in via Sodium Symport into Extracellular Space (No1) (SELMETHteNo1)
   pmet_SELMETHte [extracellular] + 4.0611e-08 prot_Q695T7 [extracellular] + 4.0611e-08 prot_Q9HBJ8 [extracellular] -> Na+ [cytosol] + selenomethionine [cytosol]
   Genes: CLTRN and SLC6A19

3142. Transport in via Sodium Symport into Extracellular Space (No2) (SELMETHteNo2)
   4.0611e-08 prot_Q9BYF1 [extracellular] + pmet_SELMETHte [extracellular] + 4.0611e-08 prot_Q695T7 [extracellular] -> Na+ [cytosol] + selenomethionine [cytosol]
   Genes: ACE2 and SLC6A19

3143. Transport in via Sodium Symport into Extracellular Space (No3) (SELMETHteNo3)
   pmet_SELMETHte [extracellular] + 4.0611e-08 prot_Q9H2H9 [extracellular] -> Na+ [cytosol] + selenomethionine [cytosol]
   Genes: SLC38A1

3144. Transport in via Sodium Symport into Extracellular Space (No4) (SELMETHteNo4)
   pmet_SELMETHte [extracellular] + 4.0611e-08 prot_Q96QD8 [extracellular] -> Na+ [cytosol] + selenomethionine [cytosol]
   Genes: SLC38A2

3145. Transport in via Sodium Symport into Extracellular Space (No5) (SELMETHteNo5)
   pmet_SELMETHte [extracellular] + 4.0611e-08 prot_O76082 [extracellular] -> Na+ [cytosol] + selenomethionine [cytosol]
   Genes: SLC22A5

3146. Transport in via Sodium Symport into Extracellular Space (No6) (SELMETHteNo6)
   pmet_SELMETHte [extracellular] + 4.0611e-08 prot_Q9UN76 [extracellular] -> Na+ [cytosol] + selenomethionine [cytosol]
   Genes: SLC6A14

3147. (reversible) (arm) (arm_HMR_6512_REV)
   FAD -> pmet_HMR_6512_REV  (extracellular)
   Genes: MTREX or PHPT1 or MTMR1 or PLPP1 or TRNT1 or MTMR2 or SGPP1 or MTMR6 or PLPP2 or PLPP3 or SGPP2 or ENSG00000285281

3148. (reversible) (No1) (HMR_6512_REVNo1)
   1.2513e-05 prot_P42285 [extracellular] + pmet_HMR_6512_REV [extracellular] -> FAD [cytosol]
   Genes: MTREX

3149. (reversible) (No2) (HMR_6512_REVNo2)
   1.5432e-05 prot_Q9NRX4 [extracellular] + pmet_HMR_6512_REV [extracellular] -> FAD [cytosol]
   Genes: PHPT1

3150. (reversible) (No3) (HMR_6512_REVNo3)
   2.8607e-07 prot_Q13613 [extracellular] + pmet_HMR_6512_REV [extracellular] -> FAD [cytosol]
   Genes: MTMR1

3151. (reversible) (No4) (HMR_6512_REVNo4)
   7.8468e-07 prot_O14494 [extracellular] + pmet_HMR_6512_REV [extracellular] -> FAD [cytosol]
   Genes: PLPP1

3152. (reversible) (No5) (HMR_6512_REVNo5)
   0.0030864 prot_Q96Q11 [extracellular] + pmet_HMR_6512_REV [extracellular] -> FAD [cytosol]
   Genes: TRNT1

3153. (reversible) (No6) (HMR_6512_REVNo6)
   2.8607e-07 prot_Q13614 [extracellular] + pmet_HMR_6512_REV [extracellular] -> FAD [cytosol]
   Genes: MTMR2

3154. (reversible) (No7) (HMR_6512_REVNo7)
   2.8607e-07 prot_Q9BX95 [extracellular] + pmet_HMR_6512_REV [extracellular] -> FAD [cytosol]
   Genes: SGPP1

3155. (reversible) (No8) (HMR_6512_REVNo8)
   2.8607e-07 prot_Q9Y217 [extracellular] + pmet_HMR_6512_REV [extracellular] -> FAD [cytosol]
   Genes: MTMR6

3156. (reversible) (No9) (HMR_6512_REVNo9)
   7.8468e-07 prot_O43688 [extracellular] + pmet_HMR_6512_REV [extracellular] -> FAD [cytosol]
   Genes: PLPP2

3157. (reversible) (No10) (HMR_6512_REVNo10)
   7.8468e-07 prot_O14495 [extracellular] + pmet_HMR_6512_REV [extracellular] -> FAD [cytosol]
   Genes: PLPP3

3158. (reversible) (No11) (HMR_6512_REVNo11)
   2.8607e-07 prot_Q8IWX5 [extracellular] + pmet_HMR_6512_REV [extracellular] -> FAD [cytosol]
   Genes: SGPP2

3159. (reversible) (arm) (arm_HMR_4843_REV)
   GDP [mitochondria] + GTP [cytosol] -> pmet_HMR_4843_REV [mitochondria]
   Genes: ALDH3A1 or ALDH3B2 or ALDH1A3

3160. (reversible) (No1) (HMR_4843_REVNo1)
   5.2411e-06 prot_P30838 [extracellular] + pmet_HMR_4843_REV [mitochondria] -> GDP [cytosol] + GTP [mitochondria]
   Genes: ALDH3A1

3161. (reversible) (No2) (HMR_4843_REVNo2)
   5.2411e-06 prot_P48448 [extracellular] + pmet_HMR_4843_REV [mitochondria] -> GDP [cytosol] + GTP [mitochondria]
   Genes: ALDH3B2

3162. (reversible) (No3) (HMR_4843_REVNo3)
   5.2411e-06 prot_P47895 [extracellular] + pmet_HMR_4843_REV [mitochondria] -> GDP [cytosol] + GTP [mitochondria]
   Genes: ALDH1A3

3163. (reversible) (arm) (arm_HMR_4908_REV)
   ADP [peroxisome] + ATP [cytosol] -> pmet_HMR_4908_REV [peroxisome]
   Genes: NME1-NME2 or NME3 or NME4 or NME5 or NME7 or AK9 or NME6 or NME1 or NME2

3164. (reversible) (No1) (HMR_4908_REVNo1)
   1.0522e-06 prot_Q13232 [extracellular] + pmet_HMR_4908_REV [peroxisome] -> ADP [cytosol] + ATP [peroxisome]
   Genes: NME3

3165. (reversible) (No2) (HMR_4908_REVNo2)
   1.0522e-06 prot_O00746 [extracellular] + pmet_HMR_4908_REV [peroxisome] -> ADP [cytosol] + ATP [peroxisome]
   Genes: NME4

3166. (reversible) (No3) (HMR_4908_REVNo3)
   1.0522e-06 prot_P56597 [extracellular] + pmet_HMR_4908_REV [peroxisome] -> ADP [cytosol] + ATP [peroxisome]
   Genes: NME5

3167. (reversible) (No4) (HMR_4908_REVNo4)
   1.0522e-06 prot_Q9Y5B8 [extracellular] + pmet_HMR_4908_REV [peroxisome] -> ADP [cytosol] + ATP [peroxisome]
   Genes: NME7

3168. (reversible) (No5) (HMR_4908_REVNo5)
   1.0522e-06 prot_Q5TCS8 [extracellular] + pmet_HMR_4908_REV [peroxisome] -> ADP [cytosol] + ATP [peroxisome]
   Genes: AK9

3169. (reversible) (No6) (HMR_4908_REVNo6)
   1.0522e-06 prot_O75414 [extracellular] + pmet_HMR_4908_REV [peroxisome] -> ADP [cytosol] + ATP [peroxisome]
   Genes: NME6

3170. (reversible) (No7) (HMR_4908_REVNo7)
   1.0522e-06 prot_P15531 [extracellular] + pmet_HMR_4908_REV [peroxisome] -> ADP [cytosol] + ATP [peroxisome]
   Genes: NME1

3171. (reversible) (No8) (HMR_4908_REVNo8)
   1.0522e-06 prot_P22392 [extracellular] + pmet_HMR_4908_REV [peroxisome] -> ADP [cytosol] + ATP [peroxisome]
   Genes: NME2

3172. HMR_2412
   (4Z,7Z,10Z,13Z,16Z)-docosapentaenoyl-CoA [cytosol] -> (4Z,7Z,10Z,13Z,16Z)-docosapentaenoyl-CoA [peroxisome]

3173. (reversible) (HMR_2412_REV)
   (4Z,7Z,10Z,13Z,16Z)-docosapentaenoyl-CoA [peroxisome] -> (4Z,7Z,10Z,13Z,16Z)-docosapentaenoyl-CoA [cytosol]

3174. Transport of Docosapentenoylcoa into Peroxisomes. (DCSPTN1COAtxc)
   (4Z,7Z,10Z,13Z,16Z)-docosapentaenoyl-CoA [cytosol] + ATP [cytosol] + H2O [cytosol] -> (4Z,7Z,10Z,13Z,16Z)-docosapentaenoyl-CoA [peroxisome] + ADP [cytosol] + H+ [cytosol] + Pi [cytosol]
   Genes: ABCD1 and ABCD2

3175. HMR_1593
   7alpha,12alpha-dihydroxycholest-4-en-3-one [cytosol] -> 7alpha,12alpha-dihydroxycholest-4-en-3-one [endoplasmic reticulum]

3176. (reversible) (HMR_1593_REV)
   7alpha,12alpha-dihydroxycholest-4-en-3-one [endoplasmic reticulum] -> 7alpha,12alpha-dihydroxycholest-4-en-3-one [cytosol]

3177. Transport of 7Alpha, 12Alpha-Dihydroxycholest-4-En-3-One, Active Transport (XOLDIOLONEATP)
   7alpha,12alpha-dihydroxycholest-4-en-3-one [cytosol] + ATP [cytosol] + H2O [cytosol] -> ADP [cytosol] + H+ [cytosol] + Pi [cytosol] + 7alpha,12alpha-dihydroxycholest-4-en-3-one [extracellular]
   Genes: ABCB11 or ABCC3 or ABCC11 or ENSG00000276582

3178. HMR_1622
   3alpha,7alpha,12alpha-trihydroxy-5beta-cholestanate [cytosol] + ATP [cytosol] + H2O [cytosol] -> 3alpha,7alpha,12alpha-trihydroxy-5beta-cholestanate [peroxisome] + ADP [cytosol] + Pi [cytosol]
   Genes: ABCD3

3179. HMR_1656
   choloyl-CoA [cytosol] -> choloyl-CoA [peroxisome]

3180. (reversible) (HMR_1656_REV)
   choloyl-CoA [peroxisome] -> choloyl-CoA [cytosol]

3181. HMR 7758 (HMR_7758)
   choloyl-CoA [cytosol] + H+ [inner mitochondria] -> choloyl-CoA [mitochondria] + H+ [mitochondria]
   Genes: DBI

3182. ATP-Binding Cassette (ABC) Tcdb:3.A.1.203.3 (r2501)
   ATP [cytosol] + choloyl-CoA [cytosol] + H2O [cytosol] -> ADP [cytosol] + choloyl-CoA [peroxisome] + H+ [cytosol] + Pi [cytosol]
   Genes: ABCD1

3183. Postulated Transport Reaction (reversible) (r0989_REV)
   choloyl-CoA [cytosol] -> choloyl-CoA [endoplasmic reticulum]

3184. Postulated Transport Reaction (r0989)
   choloyl-CoA [endoplasmic reticulum] -> choloyl-CoA [cytosol]

3185. HMR_1679
   5beta-cholestane-3alpha,7alpha-diol [cytosol] -> 5beta-cholestane-3alpha,7alpha-diol [mitochondria]

3186. (reversible) (HMR_1679_REV)
   5beta-cholestane-3alpha,7alpha-diol [mitochondria] -> 5beta-cholestane-3alpha,7alpha-diol [cytosol]

3187. HMR_1695
   3alpha,7alpha-dihydroxy-5beta-cholestanate [cytosol] -> 3alpha,7alpha-dihydroxy-5beta-cholestanate [endoplasmic reticulum]

3188. (reversible) (HMR_1695_REV)
   3alpha,7alpha-dihydroxy-5beta-cholestanate [endoplasmic reticulum] -> 3alpha,7alpha-dihydroxy-5beta-cholestanate [cytosol]

3189. HMR_1696
   3alpha,7alpha-dihydroxy-5beta-cholestanate [cytosol] + ATP [cytosol] + H2O [cytosol] -> 3alpha,7alpha-dihydroxy-5beta-cholestanate [peroxisome] + ADP [cytosol] + Pi [cytosol]
   Genes: ABCD3

3190. ATP-Binding Cassette (ABC) Tcdb:3.A.1.203.1 (r2518)
   3alpha,7alpha-dihydroxy-5beta-cholestanate [cytosol] + ATP [cytosol] + H2O [cytosol] -> 3alpha,7alpha-dihydroxy-5beta-cholestanate [peroxisome] + ADP [cytosol] + H+ [cytosol] + Pi [cytosol]
   Genes: ABCD3

3191. Transport of 3Alpha, 7Alpha-Dihydroxy-5Beta-Cholestanate, Active Transport (DHCHOLESTANATEATP)
   3alpha,7alpha-dihydroxy-5beta-cholestanate [cytosol] + ATP [cytosol] + H2O [cytosol] -> ADP [cytosol] + H+ [cytosol] + Pi [cytosol] + 3alpha,7alpha-dihydroxy-5beta-cholestanate [extracellular]
   Genes: ABCB11 or ABCC3 or ABCC11 or ENSG00000276582

3192. Transport of 3Alpha, 7Alpha-Dihydroxy-5Beta-Cholestanate, Sodium Symport (reversible) (DHCHOLESTANATEt_REV)
   Na+ [extracellular] + 3alpha,7alpha-dihydroxy-5beta-cholestanate [extracellular] -> 3alpha,7alpha-dihydroxy-5beta-cholestanate [cytosol] + Na+ [cytosol]
   Genes: SLC10A1

3193. Transport of 3Alpha, 7Alpha-Dihydroxy-5Beta-Cholestanate, Sodium Symport (DHCHOLESTANATEt)
   3alpha,7alpha-dihydroxy-5beta-cholestanate [cytosol] + Na+ [cytosol] -> Na+ [extracellular] + 3alpha,7alpha-dihydroxy-5beta-cholestanate [extracellular]
   Genes: SLC10A1

3194. (arm) (arm_HMR_1694)
   3alpha,7alpha-dihydroxy-5beta-cholestanate -> pmet_HMR_1694  (cytosol)
   Genes: ACAA1 or HADHB or MYO5B or ACAA2

3195. (No1) (HMR_1694No1)
   1.8769e-05 prot_P09110 [extracellular] + pmet_HMR_1694 [cytosol] -> 3alpha,7alpha-dihydroxy-5beta-cholestanate [mitochondria]
   Genes: ACAA1

3196. (reversible) (arm) (arm_HMR_1694_REV)
   3alpha,7alpha-dihydroxy-5beta-cholestanate -> pmet_HMR_1694_REV  (mitochondria)
   Genes: ACAA1 or HADHB or MYO5B or ACAA2

3197. (reversible) (No1) (HMR_1694_REVNo1)
   1.8769e-05 prot_P09110 [extracellular] + pmet_HMR_1694_REV [mitochondria] -> 3alpha,7alpha-dihydroxy-5beta-cholestanate [cytosol]
   Genes: ACAA1

3198. (reversible) (No2) (HMR_1694_REVNo2)
   1.8769e-05 prot_P55084 [extracellular] + pmet_HMR_1694_REV [mitochondria] -> 3alpha,7alpha-dihydroxy-5beta-cholestanate [cytosol]
   Genes: HADHB

3199. (reversible) (No3) (HMR_1694_REVNo3)
   1.8769e-05 prot_Q9ULV0 [extracellular] + pmet_HMR_1694_REV [mitochondria] -> 3alpha,7alpha-dihydroxy-5beta-cholestanate [cytosol]
   Genes: MYO5B

3200. (reversible) (No4) (HMR_1694_REVNo4)
   1.8769e-05 prot_P42765 [extracellular] + pmet_HMR_1694_REV [mitochondria] -> 3alpha,7alpha-dihydroxy-5beta-cholestanate [cytosol]
   Genes: ACAA2

3201. (No2) (HMR_1694No2)
   1.8769e-05 prot_P55084 [extracellular] + pmet_HMR_1694 [cytosol] -> 3alpha,7alpha-dihydroxy-5beta-cholestanate [mitochondria]
   Genes: HADHB

3202. (No3) (HMR_1694No3)
   1.8769e-05 prot_Q9ULV0 [extracellular] + pmet_HMR_1694 [cytosol] -> 3alpha,7alpha-dihydroxy-5beta-cholestanate [mitochondria]
   Genes: MYO5B

3203. (No4) (HMR_1694No4)
   1.8769e-05 prot_P42765 [extracellular] + pmet_HMR_1694 [cytosol] -> 3alpha,7alpha-dihydroxy-5beta-cholestanate [mitochondria]
   Genes: ACAA2

3204. HMR 1764 (HMR_1764)
   27-hydroxycholesterol [cytosol] -> 27-hydroxycholesterol [mitochondria]

3205. (reversible) (HMR_1764_REV)
   27-hydroxycholesterol [mitochondria] -> 27-hydroxycholesterol [cytosol]

3206. HMR_1855
   Na+ [extracellular] + taurocholate [extracellular] -> Na+ [cytosol] + taurocholate [cytosol]
   Genes: SLC10A1

3207. ABC Bile Acid Transporter (TCHOLAt3)
   ATP [cytosol] + H2O [cytosol] + taurocholate [cytosol] -> ADP [cytosol] + H+ [cytosol] + Pi [cytosol] + taurocholate [extracellular]
   Genes: ABCB11 or ABCC3 or ABCC11 or ENSG00000276582

3208. Bile Acid Transport by ABCa8 (TCHOLABCtc)
   ATP [cytosol] + H2O [cytosol] + taurocholate [extracellular] -> ADP [cytosol] + H+ [cytosol] + Pi [cytosol] + taurocholate [cytosol]
   Genes: ABCA8

3209. HMR 9581 (HMR_9581)
   guanidine [cytosol] -> guanidine [extracellular]
   Genes: SLC22A3 or SLC22A1

3210. HMR 9582 (HMR_9582)
   guanidine [extracellular] + H+ [extracellular] -> guanidine [cytosol] + H+ [cytosol]
   Genes: SLC47A1 or SLC47A2

3211. (reversible) (HMR_9581_REV)
   guanidine [extracellular] -> guanidine [cytosol]
   Genes: SLC22A3 or SLC22A1

3212. HMR 9583 (HMR_9583)
   metformin [cytosol] -> metformin [extracellular]
   Genes: SLC22A2 or SLC22A1

3213. HMR 9584 (HMR_9584)
   H+ [extracellular] + metformin [extracellular] -> H+ [cytosol] + metformin [cytosol]
   Genes: SLC47A1 or SLC47A2

3214. (reversible) (HMR_9583_REV)
   metformin [extracellular] -> metformin [cytosol]
   Genes: SLC22A2 or SLC22A1

3215. HMR 0194 (HMR_0194)
   ATP [cytosol] + H2O [cytosol] + tridecylic acid [cytosol] -> ADP [cytosol] + Pi [cytosol] + tridecylic acid [extracellular]
   Genes: ABCA1

3216. (arm) (arm_HMR_0191)
   tridecylic acid -> pmet_HMR_0191  (extracellular)
   Genes: SLC27A6 or FABP3 or SLC27A1 or CD36 or SLC27A3 or FABP2 or FABP1 or FABP7 or FABP5 or SLC27A4 or FABP6 or FABP4 or FABP12 or FABP9 or ENSG00000263163

3217. (No1) (HMR_0191No1)
   4.6296e-05 prot_Q9Y2P4 [extracellular] + pmet_HMR_0191 [extracellular] -> tridecylic acid [cytosol]
   Genes: SLC27A6

3218. (No2) (HMR_0191No2)
   4.6296e-05 prot_P05413 [extracellular] + pmet_HMR_0191 [extracellular] -> tridecylic acid [cytosol]
   Genes: FABP3

3219. (No3) (HMR_0191No3)
   4.6296e-05 prot_Q6PCB7 [extracellular] + pmet_HMR_0191 [extracellular] -> tridecylic acid [cytosol]
   Genes: SLC27A1

3220. (No4) (HMR_0191No4)
   4.6296e-05 prot_P16671 [extracellular] + pmet_HMR_0191 [extracellular] -> tridecylic acid [cytosol]
   Genes: CD36

3221. (No5) (HMR_0191No5)
   4.6296e-05 prot_Q5K4L6 [extracellular] + pmet_HMR_0191 [extracellular] -> tridecylic acid [cytosol]
   Genes: SLC27A3

3222. (No6) (HMR_0191No6)
   4.6296e-05 prot_P12104 [extracellular] + pmet_HMR_0191 [extracellular] -> tridecylic acid [cytosol]
   Genes: FABP2